Propanoate metabolism in Salmonella enterica subsp enterica serovar Enteritidis str 607307 2
Subsystem of AGORA2 Salmonella enterica subsp enterica serovar Enteritidis str 607307 2, a genome-scale metabolic model of Salmonella enterica subsp enterica serovar Enteritidis str 607307 2, version 2.01. It holds 11 reactions and 17 genes.

1. S Propane 1 2 diol dehydratase, EC 4.2.1.28
   (S)-propane-1,2-diol => Water + Propanal  (cytosol)
   Genes: SEEE3072_RS36040 or SEEE3072_RS36050 or SEEE3072_RS36045

2. Acetoacetyl Coenzyme A:Acetate Coa-Transferase, EC 6.2.1.16
   Acetoacetate + ATP + Coenzyme A => Acetoacetyl-CoA + AMP + Diphosphate  (cytosol)
   Genes: SEEE3072_RS38950 and unknown gene

3. 2-Oxobutanoate formate lyase, EC 2.3.1.54
   2-Oxobutanoate + Coenzyme A => Formate + Propanoyl-CoA  (cytosol)
   Genes: (SEEE3072_RS42815 or SEEE3072_RS32430 or SEEE3072_RS40260 or SEEE3072_RS44365) or SEEE3072_RS44365

4. 2-Methylcitrate Synthase, EC 2.3.3.5
   Water + Oxaloacetate + Propanoyl-CoA => 2-methylcitrate(3-) + Coenzyme A + proton  (cytosol)
   Genes: SEEE3072_RS31600

5. 2-methylcitrate dehydratase, EC 4.2.1.79
   2-methylcitrate(3-) => (Z)-but-2-ene-1,2,3-tricarboxylate + Water  (cytosol)
   Genes: SEEE3072_RS31595

6. 2-methylisocitrate dehydratase, EC 4.2.1.99
   (Z)-but-2-ene-1,2,3-tricarboxylate + Water => (2S,3R)-3-hydroxybutane-1,2,3-tricarboxylate  (cytosol)

7. methylisocitrate lyase, EC 4.1.3.30
   (2S,3R)-3-hydroxybutane-1,2,3-tricarboxylate <=> Pyruvate + Succinate  (cytosol)
   Genes: SEEE3072_RS31605

8. Phosphate acetyltransferase, EC 2.3.1.8
   hydrogenphosphate + Propanoyl-CoA => Coenzyme A + Propanoyl phosphate  (cytosol)
   Genes: SEEE3072_RS25725

9. Propionate kinase, EC 2.7.2.1
   ADP + Propanoyl phosphate <=> ATP + Propionate  (cytosol)
   Genes: (SEEE3072_RS25730 or SEEE3072_RS44360) or SEEE3072_RS44360 or SEEE3072_RS36120

10. Acetate Coenzyme A Ligase (ADP-Forming), EC 6.2.1.13
   ATP + Coenzyme A + Propionate => ADP + hydrogenphosphate + Propanoyl-CoA  (cytosol)
   Genes: SEEE3072_RS31590 and SEEE3072_RS29115

11. Acetyl Coenzyme A Synthase (Propionate), EC 6.2.1.17
   ATP + Coenzyme A + Propionate => AMP + Propanoyl-CoA + Diphosphate  (cytosol)
   Genes: SEEE3072_RS31590

Genes: SEEE3072_RS36040, SEEE3072_RS36050, SEEE3072_RS36045, SEEE3072_RS38950, SEEE3072_RS31590, SEEE3072_RS29115, SEEE3072_RS31595, SEEE3072_RS31605, SEEE3072_RS31600, SEEE3072_RS42815, SEEE3072_RS32430, SEEE3072_RS40260, SEEE3072_RS44365, SEEE3072_RS25730, SEEE3072_RS44360, SEEE3072_RS36120, SEEE3072_RS25725